abamodel (karthik1290/Metrec): FUM transport
Organism: Acinetobacter baumannii AYE
3 reactions.

- External proton → Fumarate in the cytoplasm or cytosol. R779, no gene assigned.
- Succinate ⇌ Fumarate in the cytoplasm or cytosol. R781, no gene assigned.
- → Fumarate + Sodium in the cytoplasm or cytosol. R780, no gene assigned.